# Steroid degradation - Tolypothrix sp. PCC 7601
KEGG pathway toi00984
Organism: Tolypothrix sp. PCC 7601 (Prokaryotes > Bacteria > Cyanobacteriota > Tolypothrix)
Projected from a reference pathway through KEGG orthologs, so not all of it need apply to this organism.
Only part of this genome's gene assignments is listed here.
Class: Metabolism > Xenobiotics biodegradation and metabolism

Reactions
- Cholesterol => Cholest-4-en-3-one. Cholesterol + Oxygen <=> Cholest-4-en-3-one + Hydrogen peroxide (R01459, EC 1.1.3.6). Catalysed by cholesterol oxidase: HG267_20655.
- 3-Hydroxy-5,9,17-trioxo-4,5:9,10-disecoandrosta-1(10),2-dien-4-oate => 3-[(3aS,4S,7aS)-7a-Methyl-1,5-dioxo-octahydro-1H-inden-4-yl]propanoate. 3-Hydroxy-5,9,17-trioxo-4,5:9,10-disecoandrosta-1(10),2-dien-4-oate + H2O <=> 3-[(3aS,4S,7aS)-7a-Methyl-1,5-dioxo-octahydro-1H-inden-4-yl]propanoate + (2Z,4Z)-2-Hydroxyhexa-2,4-dienoate (R09883, EC 3.7.1.17). Catalysed by 4,5:9,10-diseco-3-hydroxy-5,9,17-trioxoandrosta-1(10),2-diene-4-oate hydrolase: HG267_41160.
